# Tryptophan metabolism - Rhodoferax sp. GW822-FHT02A01
KEGG pathway rhog00380
Organism: Rhodoferax sp. GW822-FHT02A01 (Prokaryotes > Bacteria > Betaproteobacteria > Rhodoferax)
Projected from a reference pathway through KEGG orthologs, so not all of it need apply to this organism.
Only part of this genome's gene assignments is listed here.
Class: Metabolism > Amino acid metabolism

Reactions:
* 2-Oxoadipate => Glutaryl-CoA. 2-Oxoadipate + CoA + NAD+ <=> Glutaryl-CoA + CO2 + NADH + H+ (R01933, EC 1.2.1.-). Catalysed by dihydrolipoyl dehydrogenase: lpdA (AAGF34_19720), lpdA (AAGF34_19850); 2-oxoglutarate dehydrogenase E2 component (dihydrolipoamide succinyltransferase): odhB (AAGF34_19845).
